Cardiolipin Biosynthesis CL(18:4(6Z,9Z,12Z,15Z)/20:2(11Z,14Z)/18:4(6Z,9Z,12Z,15Z)/18:4(6Z,9Z,12Z,15Z)) (SMP0329483)

Organism: Mus musculus
Category: Metabolite Pathway / Metabolic

Description:
Cardiolipin (CL) is an important component of the inner mitochondrial membrane where it constitutes about 20% of the total lipid composition. It is essential for the optimal function of numerous enzymes that are involved in mitochondrial energy metabolism (Wikipedia). Cardiolipin biosynthesis occurs mainly in the mitochondria, but there also exists an alternative synthesis route for CDP-diacylglycerol that takes place in the endoplasmic reticulum. This second route may supplement this pathway. All membrane-localized enzymes are coloured dark green in the image. First, dihydroxyacetone phosphate (or glycerone phosphate) from glycolysis is used by the cytosolic enzyme glycerol-3-phosphate dehydrogenase [NAD(+)] to synthesize sn-glycerol 3-phosphate. Second, the mitochondrial outer membrane enzyme glycerol-3-phosphate acyltransferase esterifies an acyl-group to the sn-1 position of sn-glycerol 3-phosphate to form 1-acyl-sn-glycerol 3-phosphate (lysophosphatidic acid or LPA). Third, the enzyme 1-acyl-sn-glycerol-3-phosphate acyltransferase converts LPA into phosphatidic acid (PA or 1,2-diacyl-sn-glycerol 3-phosphate) by esterifying an acyl-group to the sn-2 position of the glycerol backbone. PA is then transferred to the inner mitochondrial membrane to continue cardiolipin synthesis. Fourth, magnesium-dependent phosphatidate cytidylyltransferase catalyzes the conversion of PA into CDP-diacylglycerol. Fifth, CDP-diacylglycerol--glycerol-3-phosphate 3-phosphatidyltransferase synthesizes phosphatidylglycerophosphate (PGP). Sixth, phosphatidylglycerophosphatase and protein-tyrosine phosphatase dephosphorylates PGP to form phosphatidylglycerol (PG). Last, cardiolipin synthase catalyzes the synthesis of cardiolipin by transferring a phosphatidyl group from a second CDP-diacylglycerol to PG. It requires a divalent metal cation cofactor.

References:
PMID 3027100, PMID 3755721, PMID 3015943, PMID 1721057, PMID 16682971, PMID 16141072